One subsystem of AGORA2 Salmonella enterica subsp enterica serovar Montevideo str SARB31, a genome-scale metabolic model of Salmonella enterica subsp enterica serovar Montevideo str SARB31, version 2.01: 29 reactions and 58 genes.

1. ATP:D-allose 6-phosphotransferase
   D-Allose + ATP <-> ADP + D-Allose 6-phosphate + H+  (cytosol)
   Genes: WP_000291333.1

2. alpha-D-mannosyl-3-phosphoglycerate phosphohydrolase
   2-(alpha-D-Mannosyl)-3-phosphoglycerate + H2O <-> H+ + 2(alpha-D-Mannosyl)-D-glycerate + phosphate  (cytosol)
   Genes: WP_001562537.1

3. D-Fructose 2-phosphate phosphatase
   beta-D-Fructose 2-phosphate + H2O <-> D-Fructose + H+ + phosphate  (cytosol)
   Genes: WP_000830105.1

4. Hexokinase (D-Fructose:ATP), EC 2.7.1.1, 2.7.1.4
   ATP + D-Fructose -> ADP + D-Fructose 6-phosphate + H+  (cytosol)
   Genes: WP_001219270.1 or SEEM031_RS28990

5. ADP:D-fructose-6-phosphate 1-phosphotransferase
   ADP + D-Fructose 6-phosphate <-> AMP + D-Fructose 1,6-bisphosphate + H+  (cytosol)
   Genes: WP_001528888.1 or SEEM031_RS38890 or WP_000350272.1 or WP_000844725.1 or SEEM031_RS38985

6. mannitol-1-phosphate 5-dehydrogenase, EC 1.1.1.17
   D-Mannitol 1-phosphate + NAD+ <-> D-Fructose 6-phosphate + H+ + NADH  (cytosol)
   Genes: (WP_031233063.1 or SEEM031_RS25070) or (SEEM031_RS25070 or WP_031233063.1)

7. Mannose-6-Phosphate Isomerase, EC 5.3.1.8
   D-Mannose 6-phosphate <-> D-Fructose 6-phosphate  (cytosol)
   Genes: WP_001170611.1 or SEEM031_RS28970 or SEEM031_RS37820 or SEEM031_RS43155 or SEEM031_RS41335

8. sorbitol-6-phosphate dehydrogenase, EC 1.1.1.140
   NAD+ + D-Sorbitol 6-phosphate <-> D-Fructose 6-phosphate + H+ + NADH  (cytosol)
   Genes: SEEM031_RS40415 or SEEM031_RS40415

9. Ketohexokinase, EC 2.7.1.3
   ATP + D-Fructose -> ADP + D-Fructose 1-phosphate + H+  (cytosol)
   Genes: SEEM031_RS44950

10. D-Fructose 1-Phosphate D-Glyceraldehyde-3-Phosphate-Lyase, EC 4.1.2.13
   D-Fructose 1-phosphate <-> Dihydroxyacetone phosphate + D-Glyceraldehyde  (cytosol)
   Genes: SEEM031_RS24215

11. L-fuculose 1-phosphate aldolase, EC 4.1.2.17
   L-Fuculose 1-phosphate <-> Dihydroxyacetone phosphate + (S)-lactaldehyde  (cytosol)
   Genes: SEEM031_RS24675 or SEEM031_RS29450

12. Rhamnulose-1-phosphate aldolase, EC 4.1.2.19
   L-Rhamnulose 1-phosphate <-> Dihydroxyacetone phosphate + (S)-lactaldehyde  (cytosol)
   Genes: SEEM031_RS29100 or WP_001179697.1

13. Triokinase, EC 2.7.1.28
   ATP + D-Glyceraldehyde -> ADP + Glyceraldehyde 3-phosphate + H+  (cytosol)
   Genes: SEEM031_RS43545 or WP_000706486.1 or SEEM031_RS24750 or SEEM031_RS33145 or WP_001543411.1 or WP_000706331.1

14. xylose isomerase, EC 5.3.1.5
   D-glucose <-> D-Fructose  (cytosol)
   Genes: (WP_000765975.1 or WP_001149561.1 or SEEM031_RS25185) or (WP_000790034.1 or SEEM031_RS32835)

15. ATP:erythritol 4-phosphotransferase
   ATP + Erythritol <-> ADP + D-Erythritol 4-phosphate  (cytosol)
   Genes: SEEM031_RS28895 or WP_000136807.1

16. Fructose-2, 6-Bisphosphate 2-Phosphatase, EC 3.1.3.46
   beta-D-fructofuranose 2,6-bisphosphate(4-) + H2O -> D-Fructose 6-phosphate + phosphate  (cytosol)
   Genes: SEEM031_RS28820 or SEEM031_RS30895 or SEEM031_RS43695

17. L-fucose isomerase, EC 5.3.1.25
   L-fucose <-> L-fuculose  (cytosol)
   Genes: SEEM031_RS24665 or WP_000724126.1

18. L-fuculokinase, EC 2.7.1.51
   ATP + L-fuculose -> ADP + L-Fuculose 1-phosphate + H+  (cytosol)
   Genes: SEEM031_RS24660 or WP_000806772.1

19. Fucokinase, EC 2.7.1.52
   ATP + L-fucose -> ADP + L-Fucose 1-phosphate + H+  (cytosol)
   Genes: WP_000091249.1 or SEEM031_RS38290

20. Hexokinase (D-Mannose:ATP), EC 2.7.1.1, 2.7.1.7
   ATP + D-Mannose -> ADP + H+ + D-Mannose 6-phosphate  (cytosol)

21. Mannose-1-Phosphate Guanylyltransferase (GDP), EC 2.7.7.22
   GDP + H+ + D-Mannose 1-phosphate -> GDP-alpha-D-mannose(2-) + phosphate  (cytosol)
   Genes: (SEEM031_RS37820 or SEEM031_RS43155) or (SEEM031_RS37820 or SEEM031_RS43155)

22. GDP-D-Mannose Dehydratase, EC 4.2.1.47
   GDP-alpha-D-mannose(2-) -> GDP-4-dehydro-6-deoxy-alpha-D-mannose(2-) + H2O  (cytosol)
   Genes: SEEM031_RS37835 or WP_000048160.1

23. GDP-L-Fucose Synthase, EC 1.1.1.271
   GDP-4-dehydro-6-deoxy-alpha-D-mannose(2-) + H+ + NADPH -> GDP-L-fucose(2-) + NADP+  (cytosol)
   Genes: SEEM031_RS37830

24. Alpha-galactosidase (EC 3.2.1.22)
   H2O + mannotriose (beta-1,4) <-> D-Galactose + Melibiose  (cytosol)
   Genes: SEEM031_RS32465

25. L-rhamnose isomerase, EC 5.3.1.14
   L-Rhamnose <-> L-Rhamnulose  (cytosol)
   Genes: (WP_000211474.1 or SEEM031_RS29095) or (WP_000211474.1 or SEEM031_RS29095)

26. rhamnulokinase, EC 2.7.1.5
   ATP + L-Rhamnulose -> ADP + H+ + L-Rhamnulose 1-phosphate  (cytosol)
   Genes: SEEM031_RS29090 or WP_000143975.1

27. D-Sorbitol Dehydrogenase (D-Fructose Producing), EC 1.1.1.14, 1.1.1.15
   NAD+ + D-glucitol -> D-Fructose + H+ + NADH  (cytosol)

28. salicylaldehyde:NAD+ oxidoreductase
   H2O + NAD+ + Salicylaldehyde <-> 2 H+ + NADH + Salicylic acid, o-Hydroxybenzoic acid  (cytosol)
   Genes: SEEM031_RS30330 or WP_001289141.1 or WP_000799940.1

29. L-sorbose 1-phosphate reductase, EC 1.1.1.-
   NADPH + L-Sorbose 1-phosphate <-> NADP+ + D-Sorbitol 6-phosphate  (cytosol)
   Genes: WP_000853170.1

Subsystem: Fructose and mannose metabolism